A KEGG organism pathway
Organism: Vibrio parahaemolyticus RIMD 2210633 (Prokaryotes > Bacteria > other Gammaproteobacteria > Vibrio) (part 1 of 3)
Projected from a reference pathway through KEGG orthologs, so not all of it need apply to this organism.

Reaction sequence 1:
1. L-Glutamate <=> L-Glutamyl-tRNA(Glu). tRNA(Glu) + L-Glutamate + ATP <=> L-Glutamyl-tRNA(Glu) + Diphosphate + AMP (R05578, EC 6.1.1.17). Catalysed by glutamyl-tRNA synthetase: gltX (VP0762).
2. L-Glutamyl-tRNA(Glu) <=> (S)-4-Amino-5-oxopentanoate. L-Glutamyl-tRNA(Glu) + NADPH + H+ <=> (S)-4-Amino-5-oxopentanoate + tRNA(Glu) + NADP+ (R04109, EC 1.2.1.70). Catalysed by glutamyl-tRNA reductase: hemA (VP0742).
3. (S)-4-Amino-5-oxopentanoate <=> 5-Aminolevulinate. 5-Aminolevulinate <=> (S)-4-Amino-5-oxopentanoate (R02272, EC 5.4.3.8). Catalysed by glutamate-1-semialdehyde 2,1-aminomutase: glutamate-1-semialdehyde 2 (VP0205), VP2475.
4. 5-Aminolevulinate <=> Porphobilinogen. 2 5-Aminolevulinate <=> Porphobilinogen + 2 H2O (R00036, EC 4.2.1.24). Catalysed by porphobilinogen synthase: delta-aminolevulinic acid dehydratase (VP0104).
5. Porphobilinogen <=> Hydroxymethylbilane. 4 Porphobilinogen + H2O <=> Hydroxymethylbilane + 4 Ammonia (R00084, EC 2.5.1.61). Catalysed by hydroxymethylbilane synthase: hemC (VP2988).
6. Hydroxymethylbilane <=> Uroporphyrinogen III. Hydroxymethylbilane <=> Uroporphyrinogen III + H2O (R03165, EC 4.2.1.75). Catalysed by uroporphyrinogen-III synthase: hemD (VP2989).
7. Uroporphyrinogen III <=> Coproporphyrinogen III. Uroporphyrinogen III <=> Coproporphyrinogen III + 4 CO2 (R03197, EC 4.1.1.37). Catalysed by uroporphyrinogen decarboxylase: hemE (VP2916).
8. Coproporphyrinogen III <=> Protoporphyrinogen IX. Coproporphyrinogen III + Oxygen <=> Protoporphyrinogen IX + 2 CO2 + 2 H2O (R03220, EC 1.3.3.3). Catalysed by coproporphyrinogen III oxidase: coproporphyrinogen III oxidase (VP3034). Alternatively: Coproporphyrinogen III + 2 S-Adenosyl-L-methionine <=> Protoporphyrinogen IX + 2 CO2 + 2 L-Methionine + 2 5'-Deoxyadenosine (R06895, EC 1.3.98.3). Catalysed by oxygen-independent coproporphyrinogen III oxidase: coproporphyrinogen III oxidase (VP0115), coproporphyrinogen III oxidase (VP2622).
9. Protoporphyrinogen IX <=> Protoporphyrin. Protoporphyrinogen IX + 3 Quinone <=> Protoporphyrin + 3 Hydroquinone (R09489, EC 1.3.5.3). Catalysed by menaquinone-dependent protoporphyrinogen oxidase: hemG (VP0033).
10. Protoporphyrin <=> Heme. Protoporphyrin + Fe2+ <=> Heme + 2 H+ (R00310, EC 4.98.1.1). Catalysed by protoporphyrin/coproporphyrin ferrochelatase: hemH (VP0823).

Reaction sequence 2:
1. Pyruvate <=> (S)-2-Acetolactate. (S)-2-Acetolactate + CO2 <=> 2 Pyruvate (R00226, EC 2.2.1.6). Catalysed by acetolactate synthase I/II/III large subunit: VP0352, VP3058; acetolactate synthase I/III small subunit: VP0353; acetolactate synthase II small subunit: VP3059.
2. (S)-2-Acetolactate <=> 3-Hydroxy-3-methyl-2-oxobutanoic acid (R05071, EC 1.1.1.86). Catalysed by ketol-acid reductoisomerase: VP0035.
3. 3-Hydroxy-3-methyl-2-oxobutanoic acid <=> (R)-2,3-Dihydroxy-3-methylbutanoate. (R)-2,3-Dihydroxy-3-methylbutanoate + NADP+ <=> 3-Hydroxy-3-methyl-2-oxobutanoic acid + NADPH + H+ (R04440, EC 1.1.1.86). Catalysed by ketol-acid reductoisomerase: VP0035.
Alternative to steps 2-3: (S)-2-Acetolactate => (R)-2,3-Dihydroxy-3-methylbutanoate. (R)-2,3-Dihydroxy-3-methylbutanoate + NADP+ <=> (S)-2-Acetolactate + NADPH + H+ (R04439, EC 1.1.1.86). Catalysed by ketol-acid reductoisomerase: VP0035.
4. (R)-2,3-Dihydroxy-3-methylbutanoate <=> 3-Methyl-2-oxobutanoic acid. (R)-2,3-Dihydroxy-3-methylbutanoate <=> 3-Methyl-2-oxobutanoic acid + H2O (R04441, EC 4.2.1.9). Catalysed by dihydroxy-acid dehydratase: VP3061.
5. 3-Methyl-2-oxobutanoic acid <=> L-Valine. L-Valine + 2-Oxoglutarate <=> 3-Methyl-2-oxobutanoic acid + L-Glutamate (R01214, EC 2.6.1.42). Catalysed by branched-chain amino acid aminotransferase: VP3060.
6. New starting compound: 2-Oxobutanoate <=> (S)-2-Aceto-2-hydroxybutanoate. Pyruvate + 2-Oxobutanoate <=> (S)-2-Aceto-2-hydroxybutanoate + CO2 (R08648, EC 2.2.1.6). Catalysed by acetolactate synthase I/II/III large subunit: VP0352, VP3058; acetolactate synthase I/III small subunit: VP0353; acetolactate synthase II small subunit: VP3059.
7. (S)-2-Aceto-2-hydroxybutanoate <=> (R)-3-Hydroxy-3-methyl-2-oxopentanoate (R05069, EC 1.1.1.86). Catalysed by ketol-acid reductoisomerase: VP0035.
8. (R)-3-Hydroxy-3-methyl-2-oxopentanoate <=> (R)-2,3-Dihydroxy-3-methylpentanoate. (R)-2,3-Dihydroxy-3-methylpentanoate + NADP+ <=> (R)-3-Hydroxy-3-methyl-2-oxopentanoate + NADPH + H+ (R05068, EC 1.1.1.86). Catalysed by ketol-acid reductoisomerase: VP0035.
9. (R)-2,3-Dihydroxy-3-methylpentanoate <=> (S)-3-Methyl-2-oxopentanoic acid. (R)-2,3-Dihydroxy-3-methylpentanoate <=> (S)-3-Methyl-2-oxopentanoic acid + H2O (R05070, EC 4.2.1.9). Catalysed by dihydroxy-acid dehydratase: VP3061.
10. (S)-3-Methyl-2-oxopentanoic acid <=> L-Isoleucine. L-Isoleucine + 2-Oxoglutarate <=> (S)-3-Methyl-2-oxopentanoic acid + L-Glutamate (R02199, EC 2.6.1.42). Catalysed by branched-chain amino acid aminotransferase: VP3060.

Reaction sequence 3:
1. 5-Phospho-alpha-D-ribose 1-diphosphate <=> 1-(5-Phospho-D-ribosyl)-ATP. 1-(5-Phospho-D-ribosyl)-ATP + Diphosphate <=> ATP + 5-Phospho-alpha-D-ribose 1-diphosphate (R01071, EC 2.4.2.17). Catalysed by ATP phosphoribosyltransferase: VP1137.
2. 1-(5-Phospho-D-ribosyl)-ATP <=> Phosphoribosyl-AMP. 1-(5-Phospho-D-ribosyl)-ATP + H2O <=> Phosphoribosyl-AMP + Diphosphate (R04035, EC 3.6.1.31). Catalysed by phosphoribosyl-AMP cyclohydrolase / phosphoribosyl-ATP pyrophosphohydrolase: VP1144.
3. Phosphoribosyl-AMP <=> 5-(5-Phospho-D-ribosylaminoformimino)-1-(5-phosphoribosyl)-imidazole-4-carboxamide. Phosphoribosyl-AMP + H2O <=> 5-(5-Phospho-D-ribosylaminoformimino)-1-(5-phosphoribosyl)-imidazole-4-carboxamide (R04037, EC 3.5.4.19). Catalysed by phosphoribosyl-AMP cyclohydrolase / phosphoribosyl-ATP pyrophosphohydrolase: VP1144.
4. 5-(5-Phospho-D-ribosylaminoformimino)-1-(5-phosphoribosyl)-imidazole-4-carboxamide <=> N-(5'-Phospho-D-1'-ribulosylformimino)-5-amino-1-(5''-phospho-D-ribosyl)-4-imidazolecarboxamide (R04640, EC 5.3.1.16). Catalysed by phosphoribosylformimino-5-aminoimidazole carboxamide ribotide isomerase: VP1142.
5. N-(5'-Phospho-D-1'-ribulosylformimino)-5-amino-1-(5''-phospho-D-ribosyl)-4-imidazolecarboxamide <=> D-erythro-1-(Imidazol-4-yl)glycerol 3-phosphate. N-(5'-Phospho-D-1'-ribulosylformimino)-5-amino-1-(5''-phospho-D-ribosyl)-4-imidazolecarboxamide + L-Glutamine <=> D-erythro-1-(Imidazol-4-yl)glycerol 3-phosphate + 1-(5'-Phosphoribosyl)-5-amino-4-imidazolecarboxamide + L-Glutamate (R04558, EC 4.3.2.10). Catalysed by imidazole glycerol-phosphate synthase subunit HisF: VP1143; imidazole glycerol-phosphate synthase subunit HisH: VP1141.
6. D-erythro-1-(Imidazol-4-yl)glycerol 3-phosphate <=> 3-(Imidazol-4-yl)-2-oxopropyl phosphate. D-erythro-1-(Imidazol-4-yl)glycerol 3-phosphate <=> 3-(Imidazol-4-yl)-2-oxopropyl phosphate + H2O (R03457, EC 4.2.1.19). Catalysed by imidazoleglycerol-phosphate dehydratase / histidinol-phosphatase: VP1140.
7. 3-(Imidazol-4-yl)-2-oxopropyl phosphate <=> L-Histidinol phosphate. L-Histidinol phosphate + 2-Oxoglutarate <=> 3-(Imidazol-4-yl)-2-oxopropyl phosphate + L-Glutamate (R03243, EC 2.6.1.9). Catalysed by histidinol-phosphate aminotransferase: VP1139.
8. L-Histidinol phosphate <=> L-Histidinol. L-Histidinol phosphate + H2O <=> L-Histidinol + Orthophosphate (R03013, EC 3.1.3.15). Catalysed by imidazoleglycerol-phosphate dehydratase / histidinol-phosphatase: VP1140.
9. L-Histidinol <=> L-Histidinal. L-Histidinol + NAD+ <=> L-Histidinal + NADH + H+ (R03012, EC 1.1.1.23). Catalysed by histidinol dehydrogenase: VP1138.
10. L-Histidinal <=> L-Histidine. L-Histidinal + H2O + NAD+ <=> L-Histidine + NADH + H+ (R01163, EC 1.1.1.23). Catalysed by histidinol dehydrogenase: VP1138.

Reaction sequence 4:
1. GTP <=> 2,5-Diamino-6-(5-phospho-D-ribosylamino)pyrimidin-4(3H)-one. GTP + 4 H2O <=> Formate + 2,5-Diamino-6-(5-phospho-D-ribosylamino)pyrimidin-4(3H)-one + 2 Orthophosphate (R00425, EC 3.5.4.25). Catalysed by GTP cyclohydrolase II: VP1921, VPA0006; 3,4-dihydroxy 2-butanone 4-phosphate synthase / GTP cyclohydrolase II: VP0681.
2. 2,5-Diamino-6-(5-phospho-D-ribosylamino)pyrimidin-4(3H)-one <=> 5-Amino-6-(5'-phosphoribosylamino)uracil. 2,5-Diamino-6-(5-phospho-D-ribosylamino)pyrimidin-4(3H)-one + H2O <=> 5-Amino-6-(5'-phosphoribosylamino)uracil + Ammonia (R03459, EC 3.5.4.26). Catalysed by diaminohydroxyphosphoribosylaminopyrimidine deaminase / 5-amino-6-(5-phosphoribosylamino)uracil reductase: VP0679.
3. 5-Amino-6-(5'-phosphoribosylamino)uracil <=> 5-Amino-6-(5'-phospho-D-ribitylamino)uracil. 5-Amino-6-(5'-phospho-D-ribitylamino)uracil + NADP+ <=> 5-Amino-6-(5'-phosphoribosylamino)uracil + NADPH + H+ (R03458, EC 1.1.1.193). Catalysed by diaminohydroxyphosphoribosylaminopyrimidine deaminase / 5-amino-6-(5-phosphoribosylamino)uracil reductase: VP0679.
4. 5-Amino-6-(5'-phospho-D-ribitylamino)uracil <=> 5-Amino-6-(1-D-ribitylamino)uracil. 5-Amino-6-(5'-phospho-D-ribitylamino)uracil + H2O <=> 5-Amino-6-(1-D-ribitylamino)uracil + Orthophosphate (R07280, EC 3.1.3.104). Catalysed by FMN hydrolase / 5-amino-6-(5-phospho-D-ribitylamino)uracil phosphatase: VP2980.
5. New starting compound: D-Ribulose 5-phosphate <=> L-3,4-Dihydroxybutan-2-one 4-phosphate. D-Ribulose 5-phosphate <=> L-3,4-Dihydroxybutan-2-one 4-phosphate + Formate (R07281, EC 4.1.99.12). Catalysed by 3,4-dihydroxy 2-butanone 4-phosphate synthase: VPA1250; 3,4-dihydroxy 2-butanone 4-phosphate synthase / GTP cyclohydrolase II: VP0681.
6. 5-Amino-6-(1-D-ribitylamino)uracil + L-3,4-Dihydroxybutan-2-one 4-phosphate <=> 6,7-Dimethyl-8-(D-ribityl)lumazine. 5-Amino-6-(1-D-ribitylamino)uracil + L-3,4-Dihydroxybutan-2-one 4-phosphate <=> 6,7-Dimethyl-8-(D-ribityl)lumazine + 2 H2O + Orthophosphate (R04457, EC 2.5.1.78). Catalysed by 6,7-dimethyl-8-ribityllumazine synthase: VP0682.
7. 6,7-Dimethyl-8-(D-ribityl)lumazine <=> Riboflavin. 2 6,7-Dimethyl-8-(D-ribityl)lumazine <=> Riboflavin + 5-Amino-6-(1-D-ribitylamino)uracil (R00066, EC 2.5.1.9). Catalysed by riboflavin synthase: VP0680, VP1480.
8. Riboflavin <=> FMN. ATP + Riboflavin <=> ADP + FMN (R00549, EC 2.7.1.26). Catalysed by riboflavin kinase / FMN adenylyltransferase: VP0533.
9. FMN <=> FAD. ATP + FMN <=> Diphosphate + FAD (R00161, EC 2.7.7.2). Catalysed by riboflavin kinase / FMN adenylyltransferase: VP0533.

Reaction sequence 5:
1. Chorismate <=> Isochorismate (R01717, EC 5.4.4.2). Catalysed by menaquinone-specific isochorismate synthase: VP0928.
2. Isochorismate <=> 2-Succinyl-5-enolpyruvyl-6-hydroxy-3-cyclohexene-1-carboxylate. Isochorismate + 2-Oxoglutarate <=> 2-Succinyl-5-enolpyruvyl-6-hydroxy-3-cyclohexene-1-carboxylate + CO2 (R08165, EC 2.2.1.9). Catalysed by 2-succinyl-5-enolpyruvyl-6-hydroxy-3-cyclohexene-1-carboxylate synthase: VP0929.
3. 2-Succinyl-5-enolpyruvyl-6-hydroxy-3-cyclohexene-1-carboxylate <=> (1R,6R)-6-Hydroxy-2-succinylcyclohexa-2,4-diene-1-carboxylate. 2-Succinyl-5-enolpyruvyl-6-hydroxy-3-cyclohexene-1-carboxylate <=> (1R,6R)-6-Hydroxy-2-succinylcyclohexa-2,4-diene-1-carboxylate + Pyruvate (R08166, EC 4.2.99.20). Catalysed by 2-succinyl-6-hydroxy-2,4-cyclohexadiene-1-carboxylate synthase: VP0930.
4. (1R,6R)-6-Hydroxy-2-succinylcyclohexa-2,4-diene-1-carboxylate <=> 2-Succinylbenzoate. 2-Succinylbenzoate + H2O <=> (1R,6R)-6-Hydroxy-2-succinylcyclohexa-2,4-diene-1-carboxylate (R04031, EC 4.2.1.113). Catalysed by o-succinylbenzoate synthase: VP0932.
5. 2-Succinylbenzoate <=> 2-Succinylbenzoyl-CoA. ATP + 2-Succinylbenzoate + CoA <=> AMP + Diphosphate + 2-Succinylbenzoyl-CoA (R04030, EC 6.2.1.26). Catalysed by o-succinylbenzoate---CoA ligase: VP0933.
6. 2-Succinylbenzoyl-CoA <=> 1,4-Dihydroxy-2-naphthoyl-CoA. 2-Succinylbenzoyl-CoA <=> 1,4-Dihydroxy-2-naphthoyl-CoA + H2O (R07263, EC 4.1.3.36). Catalysed by naphthoate synthase: VP0931.
7. 1,4-Dihydroxy-2-naphthoyl-CoA <=> 1,4-Dihydroxy-2-naphthoate. 1,4-Dihydroxy-2-naphthoyl-CoA + H2O <=> 1,4-Dihydroxy-2-naphthoate + CoA (R07262, EC 3.1.2.28). Catalysed by 1,4-dihydroxy-2-naphthoyl-CoA hydrolase: VPA0862.
8. 1,4-Dihydroxy-2-naphthoate + all-trans-Polyprenyl diphosphate <=> Demethylmenaquinol. all-trans-Polyprenyl diphosphate + 1,4-Dihydroxy-2-naphthoate <=> Demethylmenaquinol + Diphosphate + CO2 (R10757, EC 2.5.1.74). Catalysed by 1,4-dihydroxy-2-naphthoate polyprenyltransferase: VP0248.
9. Demethylmenaquinol <=> Menaquinol. Demethylmenaquinol + S-Adenosyl-L-methionine <=> Menaquinol + S-Adenosyl-L-homocysteine (R09736, EC 2.1.1.163). Catalysed by demethylmenaquinone methyltransferase / 2-methoxy-6-polyprenyl-1,4-benzoquinol methylase: VP0095.

Reaction sequence 6:
1. Chorismate <=> 4-Hydroxybenzoate. 4-Hydroxybenzoate + Pyruvate <=> Chorismate (R01302, EC 4.1.3.40). Catalysed by chorismate lyase: VP2949.
2. 4-Hydroxybenzoate + all-trans-Polyprenyl diphosphate <=> 4-Hydroxy-3-polyprenylbenzoate. all-trans-Polyprenyl diphosphate + 4-Hydroxybenzoate <=> 4-Hydroxy-3-polyprenylbenzoate + Diphosphate (R05000, EC 2.5.1.39). Catalysed by 4-hydroxybenzoate polyprenyltransferase: VP2948.
3. 4-Hydroxy-3-polyprenylbenzoate <=> 2-Polyprenylphenol. 2-Polyprenylphenol + CO2 <=> 4-Hydroxy-3-polyprenylbenzoate (R04985, EC 4.1.1.98). Catalysed by 4-hydroxy-3-polyprenylbenzoate decarboxylase: VP2997; flavin prenyltransferase: VP0315.
4. 2-Polyprenylphenol <=> 2-Polyprenyl-6-hydroxyphenol. 2-Polyprenylphenol + NADPH + H+ + Oxygen <=> 2-Polyprenyl-6-hydroxyphenol + NADP+ + H2O (R08768, EC 1.14.13.240). Catalysed by 2-polyprenylphenol 6-hydroxylase: VP2586.
5. 2-Polyprenyl-6-hydroxyphenol <=> 2-Polyprenyl-6-methoxyphenol. 2-Polyprenyl-6-hydroxyphenol + S-Adenosyl-L-methionine <=> 2-Polyprenyl-6-methoxyphenol + S-Adenosyl-L-homocysteine (R08769, EC 2.1.1.222). Catalysed by 2-polyprenyl-6-hydroxyphenyl methylase / 3-demethylubiquinone-9 3-methyltransferase: VP1933.
6. 2-Polyprenyl-6-methoxyphenol <=> 2-Methoxy-6-all-trans-polyprenyl-1,4-benzoquinol. 2-Polyprenyl-6-methoxyphenol + Oxygen <=> 2-Methoxy-6-all-trans-polyprenyl-1,4-benzoquinol + H2O (R12658, EC 1.14.13.-). Catalysed by 2-octaprenyl-6-methoxyphenol hydroxylase: VP2587.
7. 2-Methoxy-6-all-trans-polyprenyl-1,4-benzoquinol <=> 5-Methoxy-2-methyl-3-(all-trans-polyprenyl)benzene-1,4-diol. S-Adenosyl-L-methionine + 2-Methoxy-6-all-trans-polyprenyl-1,4-benzoquinol <=> S-Adenosyl-L-homocysteine + 5-Methoxy-2-methyl-3-(all-trans-polyprenyl)benzene-1,4-diol (R09737, EC 2.1.1.201). Catalysed by demethylmenaquinone methyltransferase / 2-methoxy-6-polyprenyl-1,4-benzoquinol methylase: VP0095.
8. 5-Methoxy-2-methyl-3-(all-trans-polyprenyl)benzene-1,4-diol <=> 3-Demethylubiquinol. 5-Methoxy-2-methyl-3-(all-trans-polyprenyl)benzene-1,4-diol + Reduced acceptor + Oxygen <=> 3-Demethylubiquinol + Acceptor + H2O (R12067, EC 1.14.99.60). Catalysed by 3-demethoxyubiquinol 3-hydroxylase: VP0735.
9. 3-Demethylubiquinol <=> Ubiquinol. S-Adenosyl-L-methionine + 3-Demethylubiquinol <=> S-Adenosyl-L-homocysteine + Ubiquinol (R12657, EC 2.1.1.64). Catalysed by 2-polyprenyl-6-hydroxyphenyl methylase / 3-demethylubiquinone-9 3-methyltransferase: VP1933.

Reaction sequence 7:
1. D-Glyceraldehyde 3-phosphate + Pyruvate <=> 1-Deoxy-D-xylulose 5-phosphate. Pyruvate + D-Glyceraldehyde 3-phosphate <=> 1-Deoxy-D-xylulose 5-phosphate + CO2 (R05636, EC 2.2.1.7). Catalysed by 1-deoxy-D-xylulose-5-phosphate synthase: VP0686.
2. 1-Deoxy-D-xylulose 5-phosphate <=> 2-C-Methyl-D-erythritol 4-phosphate. 2-C-Methyl-D-erythritol 4-phosphate + NADP+ <=> 1-Deoxy-D-xylulose 5-phosphate + NADPH + H+ (R05688, EC 1.1.1.267). Catalysed by 1-deoxy-D-xylulose-5-phosphate reductoisomerase: VP2312.
3. 2-C-Methyl-D-erythritol 4-phosphate <=> 4-(Cytidine 5'-diphospho)-2-C-methyl-D-erythritol. 2-C-Methyl-D-erythritol 4-phosphate + CTP <=> 4-(Cytidine 5'-diphospho)-2-C-methyl-D-erythritol + Diphosphate (R05633, EC 2.7.7.60). Catalysed by 2-C-methyl-D-erythritol 4-phosphate cytidylyltransferase: VP1320, VP2559.
4. 4-(Cytidine 5'-diphospho)-2-C-methyl-D-erythritol <=> 2-Phospho-4-(cytidine 5'-diphospho)-2-C-methyl-D-erythritol. 4-(Cytidine 5'-diphospho)-2-C-methyl-D-erythritol + ATP <=> 2-Phospho-4-(cytidine 5'-diphospho)-2-C-methyl-D-erythritol + ADP (R05634, EC 2.7.1.148). Catalysed by 4-diphosphocytidyl-2-C-methyl-D-erythritol kinase: VP0740.
5. 2-Phospho-4-(cytidine 5'-diphospho)-2-C-methyl-D-erythritol <=> 2-C-Methyl-D-erythritol 2,4-cyclodiphosphate. 2-Phospho-4-(cytidine 5'-diphospho)-2-C-methyl-D-erythritol <=> 2-C-Methyl-D-erythritol 2,4-cyclodiphosphate + CMP (R05637, EC 4.6.1.12). Catalysed by 2-C-methyl-D-erythritol 2,4-cyclodiphosphate synthase: VP2558.
6. 2-C-Methyl-D-erythritol 2,4-cyclodiphosphate <=> 1-Hydroxy-2-methyl-2-butenyl 4-diphosphate. 2-C-Methyl-D-erythritol 2,4-cyclodiphosphate + 2 Reduced ferredoxin <=> 1-Hydroxy-2-methyl-2-butenyl 4-diphosphate + H2O + 2 Oxidized ferredoxin (R08689, EC 1.17.7.1). Catalysed by (E)-4-hydroxy-3-methylbut-2-enyl-diphosphate synthase: VP0608. Alternatively: 1-Hydroxy-2-methyl-2-butenyl 4-diphosphate + H2O + Oxidized flavodoxin <=> 2-C-Methyl-D-erythritol 2,4-cyclodiphosphate + Reduced flavodoxin (R10859, EC 1.17.7.3). Catalysed by (E)-4-hydroxy-3-methylbut-2-enyl-diphosphate synthase: VP0608.
7. 1-Hydroxy-2-methyl-2-butenyl 4-diphosphate <=> Isopentenyl diphosphate. 1-Hydroxy-2-methyl-2-butenyl 4-diphosphate + 2 Reduced ferredoxin + 2 H+ <=> Isopentenyl diphosphate + 2 Oxidized ferredoxin + H2O (R05884, EC 1.17.7.4). Catalysed by 4-hydroxy-3-methylbut-2-en-1-yl diphosphate reductase: VP0537.
8. Isopentenyl diphosphate <=> Dimethylallyl diphosphate (R01123, EC 5.3.3.2). Catalysed by isopentenyl-diphosphate Delta-isomerase: VPA0278.

Reaction sequence 8:
1. L-Glutamyl-tRNA(Glu) <=> (S)-4-Amino-5-oxopentanoate. Reaction R04109 (hemA), as in step 2 of reaction sequence 1.
2. (S)-4-Amino-5-oxopentanoate <=> 5-Aminolevulinate. Reaction R02272 (glutamate-1-semialdehyde 2, VP2475), as in step 3 of reaction sequence 1.
3. 5-Aminolevulinate <=> Porphobilinogen. Reaction R00036 (delta-aminolevulinic acid dehydratase), as in step 4 of reaction sequence 1.
4. Porphobilinogen <=> Hydroxymethylbilane. Reaction R00084 (hemC), as in step 5 of reaction sequence 1.
5. Hydroxymethylbilane <=> Uroporphyrinogen III. Reaction R03165 (hemD), as in step 6 of reaction sequence 1.
6. Uroporphyrinogen III <=> Precorrin 2. 2 S-Adenosyl-L-methionine + Uroporphyrinogen III <=> 2 S-Adenosyl-L-homocysteine + Precorrin 2 (R03194, EC 2.1.1.107). Catalysed by uroporphyrin-III C-methyltransferase: uroporphyrin-III C-methyltransferase (VP0291), VPA0984, VPA1064; uroporphyrin-III C-methyltransferase: uroporphyrin-III C-methyltransferase (VP2990).
7. Precorrin 2 <=> Sirohydrochlorin. Precorrin 2 + NAD+ <=> Sirohydrochlorin + NADH + H+ (R03947, EC 1.3.1.76). Catalysed by precorrin-2 dehydrogenase / sirohydrochlorin ferrochelatase: uroporphyrin-III C-methyltransferase (VP1619).
8. Sirohydrochlorin <=> Siroheme. Siroheme + 2 H+ <=> Fe2+ + Sirohydrochlorin (R02864, EC 4.99.1.4). Catalysed by precorrin-2 dehydrogenase / sirohydrochlorin ferrochelatase: uroporphyrin-III C-methyltransferase.

Reaction sequence 9:
1. Chorismate <=> 4-Hydroxybenzoate. Reaction R01302 (VP2949), as in step 1 of reaction sequence 6.
2. 4-Hydroxybenzoate + all-trans-Polyprenyl diphosphate <=> 4-Hydroxy-3-polyprenylbenzoate. Reaction R05000 (VP2948), as in step 2 of reaction sequence 6.
3. 4-Hydroxy-3-polyprenylbenzoate <=> 2-Polyprenylphenol. Reaction R04985 (VP2997, VP0315), as in step 3 of reaction sequence 6.
4. 2-Polyprenylphenol <=> 2-Polyprenyl-6-hydroxyphenol. 2-Polyprenylphenol + Prephenate + Acceptor <=> 2-Polyprenyl-6-hydroxyphenol + Phenylpyruvate + CO2 + Reduced acceptor (R13439, EC 1.97.1.15). Catalysed by 2-(all-trans-polyprenyl)phenol 6-hydroxylase (prephenate) UbiU: VP2447; 2-(all-trans-polyprenyl)phenol 6-hydroxylase (prephenate) UbiV: VP2448.
5. 2-Polyprenyl-6-hydroxyphenol <=> 2-Polyprenyl-6-methoxyphenol. Reaction R08769 (VP1933), as in step 5 of reaction sequence 6.
6. 2-Polyprenyl-6-methoxyphenol <=> 2-Methoxy-6-all-trans-polyprenyl-1,4-benzoquinol. 2-Polyprenyl-6-methoxyphenol + Prephenate + Acceptor <=> 2-Methoxy-6-all-trans-polyprenyl-1,4-benzoquinol + Phenylpyruvate + CO2 + Reduced acceptor (R13440, EC 1.97.1.15). Catalysed by 2-(all-trans-polyprenyl)phenol 6-hydroxylase (prephenate) UbiU: VP2447; 2-(all-trans-polyprenyl)phenol 6-hydroxylase (prephenate) UbiV: VP2448.
7. 2-Methoxy-6-all-trans-polyprenyl-1,4-benzoquinol <=> 5-Methoxy-2-methyl-3-(all-trans-polyprenyl)benzene-1,4-diol. Reaction R09737 (VP0095), as in step 7 of reaction sequence 6.
8. 5-Methoxy-2-methyl-3-(all-trans-polyprenyl)benzene-1,4-diol <=> 3-Demethylubiquinol. 5-Methoxy-2-methyl-3-(all-trans-polyprenyl)benzene-1,4-diol + Prephenate + Acceptor <=> 3-Demethylubiquinol + Phenylpyruvate + CO2 + Reduced acceptor (R13441, EC 1.97.1.15). Catalysed by 2-(all-trans-polyprenyl)phenol 6-hydroxylase (prephenate) UbiU: VP2447; 2-(all-trans-polyprenyl)phenol 6-hydroxylase (prephenate) UbiV: VP2448.
9. 3-Demethylubiquinol <=> Ubiquinol. Reaction R12657 (VP1933), as in step 9 of reaction sequence 6.

Reaction sequence 10:
1. Phosphoenolpyruvate + D-Erythrose 4-phosphate <=> 2-Dehydro-3-deoxy-D-arabino-heptonate 7-phosphate. Phosphoenolpyruvate + D-Erythrose 4-phosphate + H2O <=> 2-Dehydro-3-deoxy-D-arabino-heptonate 7-phosphate + Orthophosphate (R01826, EC 2.5.1.54). Catalysed by 3-deoxy-7-phosphoheptulonate synthase: VP0546, VP1616, VPA1185.
2. 2-Dehydro-3-deoxy-D-arabino-heptonate 7-phosphate <=> 3-Dehydroquinate. 2-Dehydro-3-deoxy-D-arabino-heptonate 7-phosphate <=> 3-Dehydroquinate + Orthophosphate (R03083, EC 4.2.3.4). Catalysed by 3-dehydroquinate synthase: VP2744.
3. 3-Dehydroquinate <=> 3-Dehydroshikimate. 3-Dehydroquinate <=> 3-Dehydroshikimate + H2O (R03084, EC 4.2.1.10). Catalysed by 3-dehydroquinate dehydratase II: VP2879.
4. 3-Dehydroshikimate <=> Shikimate. Shikimate + NADP+ <=> 3-Dehydroshikimate + NADPH + H+ (R02413, EC 1.1.1.25). Catalysed by shikimate dehydrogenase: VP3033.
5. Shikimate <=> Shikimate 3-phosphate. ATP + Shikimate <=> ADP + Shikimate 3-phosphate (R02412, EC 2.7.1.71). Catalysed by shikimate kinase: VP2745.
6. Shikimate 3-phosphate <=> 5-O-(1-Carboxyvinyl)-3-phosphoshikimate. Phosphoenolpyruvate + Shikimate 3-phosphate <=> Orthophosphate + 5-O-(1-Carboxyvinyl)-3-phosphoshikimate (R03460, EC 2.5.1.19). Catalysed by 3-phosphoshikimate 1-carboxyvinyltransferase: VP1020.
7. 5-O-(1-Carboxyvinyl)-3-phosphoshikimate <=> Chorismate. 5-O-(1-Carboxyvinyl)-3-phosphoshikimate <=> Chorismate + Orthophosphate (R01714, EC 4.2.3.5). Catalysed by chorismate synthase: VP2202.

Reaction sequence 11:
1. Chorismate <=> Anthranilate. Chorismate + Ammonia <=> Anthranilate + Pyruvate + H2O (R00985, EC 4.1.3.27). Catalysed by anthranilate synthase component I: VP1956; anthranilate synthase component II: VP1957. Alternatively: Chorismate + L-Glutamine <=> Anthranilate + Pyruvate + L-Glutamate (R00986, EC 4.1.3.27). Catalysed by anthranilate synthase component I: VP1956; anthranilate synthase component II: VP1957.
2. Anthranilate <=> N-(5-Phospho-D-ribosyl)anthranilate. N-(5-Phospho-D-ribosyl)anthranilate + Diphosphate <=> Anthranilate + 5-Phospho-alpha-D-ribose 1-diphosphate (R01073, EC 2.4.2.18). Catalysed by anthranilate phosphoribosyltransferase: VP1958.
3. N-(5-Phospho-D-ribosyl)anthranilate <=> 1-(2-Carboxyphenylamino)-1-deoxy-D-ribulose 5-phosphate (R03509, EC 5.3.1.24). Catalysed by indole-3-glycerol phosphate synthase / phosphoribosylanthranilate isomerase: VP1959.
4. 1-(2-Carboxyphenylamino)-1-deoxy-D-ribulose 5-phosphate <=> Indoleglycerol phosphate. 1-(2-Carboxyphenylamino)-1-deoxy-D-ribulose 5-phosphate <=> Indoleglycerol phosphate + CO2 + H2O (R03508, EC 4.1.1.48). Catalysed by indole-3-glycerol phosphate synthase / phosphoribosylanthranilate isomerase: VP1959.
5. Indoleglycerol phosphate <=> L-Tryptophan. L-Serine + Indoleglycerol phosphate <=> L-Tryptophan + D-Glyceraldehyde 3-phosphate + H2O (R02722, EC 4.2.1.20). Catalysed by tryptophan synthase alpha chain: VP1961; tryptophan synthase beta chain: VP1960, VPA0585.

Reaction sequence 12:
1. Acetyl-CoA + Oxaloacetate <=> Citrate. Citrate + CoA <=> Acetyl-CoA + H2O + Oxaloacetate (R00351, EC 2.3.3.1, 2.3.3.5). Catalysed by citrate synthase: VP0842; 2-methylcitrate synthase: VP1647.
2. Citrate <=> cis-Aconitate. Citrate <=> cis-Aconitate + H2O (R01325, EC 4.2.1.3). Catalysed by aconitate hydratase 2 / 2-methylisocitrate dehydratase: VP2495.
3. cis-Aconitate <=> Isocitrate. Isocitrate <=> cis-Aconitate + H2O (R01900, EC 4.2.1.3). Catalysed by aconitate hydratase 2 / 2-methylisocitrate dehydratase: VP2495.
4. Isocitrate <=> Glyoxylate. Isocitrate <=> Succinate + Glyoxylate (R00479, EC 4.1.3.1). Catalysed by isocitrate/methylisocitrate lyase: VP0584.
5. Acetyl-CoA + Glyoxylate <=> (S)-Malate. (S)-Malate + CoA <=> Acetyl-CoA + H2O + Glyoxylate (R00472, EC 2.3.3.9). Catalysed by malate synthase: VP0583.
6. (S)-Malate <=> Oxaloacetate. (S)-Malate + NAD+ <=> Oxaloacetate + NADH + H+ (R00342, EC 1.1.1.37). Catalysed by malate dehydrogenase: VP0325.

This pathway is Biosynthesis of secondary metabolites - Vibrio parahaemolyticus RIMD 2210633.
KEGG pathway vpa01110
Class: Pathway map
